Organism: Paraprevotella xylaniphila YIT 11841
Category: Metabolite Pathway / Metabolic
Propagated by homology from SMP0653495

Summary:
The metabolism of 1-Acyl-sn-glycero-3-phosphoethanolamine compounds represents a tightly coordinated sequence of biosynthetic and degradative processes that connect lipid metabolism with central carbon pathways such as glycolysis. The pathway typically begins with the formation of glycerol 3-phosphate, generated through the NADPH-dependent reduction of dihydroxyacetone phosphate (DHAP) by glycerol-3-phosphate dehydrogenase, linking the lipid pathway to glycolytic intermediates. This glycerol 3-phosphate then serves as a foundational scaffold for phospholipid biosynthesis. In the first acylation step, glycerol-3-phosphate acyltransferase transfers an acyl group from a corresponding acyl-CoA (such as lauroyl-, myristoyl-, or palmitoyl-CoA) to the sn-1 position, producing a lysophosphatidic acid (LysoPA) species. A second acyl chain, typically unsaturated, is added at the sn-2 position by 1-acylglycerol-3-phosphate O-acyltransferase, forming a fully acylated phosphatidic acid (PA). This PA is then activated by CDP-diglyceride synthetase using cytidine triphosphate (CTP) to yield CDP-diacylglycerol (CDP-DG), a key intermediate in the biosynthesis of phospholipids. Through the action of phosphatidylserine synthase, L-serine is incorporated to form phosphatidylserine (PS), which is subsequently decarboxylated by phosphatidylserine decarboxylase to produce phosphatidylethanolamine (PE). This PE can then undergo N-acylation of its ethanolamine headgroup, catalyzed by phospholipase A1, which transfers an additional acyl group (often saturated) from an acyl-CoA to form 1-Acyl-sn-glycero-3-phosphoethanolamine (N-acyl-PE). At this point, the N-acyl-PE molecule may function as a membrane-associated signaling or structural lipid. However, it can also be routed back into central metabolism. Glycerophosphoryl diester phosphodiesterase hydrolyzes the compound to yield 1-acyl-sn-glycerol 3-phosphate, ethanolamine, and a proton. The liberated ethanolamine is further catabolized by ethanolamine ammonia-lyase, which converts it into acetaldehyde and ammonia. Acetaldehyde is then oxidized by acetaldehyde dehydrogenase in the presence of NAD⁺ and Coenzyme A to form acetyl-CoA, a core metabolic intermediate that feeds directly into the TCA cycle or glycolysis via the acetyl-CoA.

Pathway: 1-Acyl-sn-glycero-3-phosphoglycerol (N-C14:0) metabolism (SMP0692417)